196620.5 (emmamglass/PATHGENN): Nicotinate and nicotinamide metabolism
Organism: Staphylococcus aureus subsp. aureus MW2
14 reactions and 17 genes.
The model file names no subsystems; reactions are grouped by the subsystem or pathway that their identifiers have in BiGG, VMH, KEGG or MetaCyc, so a group may be only a fragment of its pathway.
Identifiers like sau:SA0865 are KEGG genes, often of other species, which seem to stand in for this genome's matching genes.

- ATP + NAD ⇌ NADP + ADP + H+ in the cytosol. Rxnbwi-19.X (EC 2.7.1.23), encoded by sau:SA0865.
- Iminoaspartate + Glycerone-phosphate → Quinolinate + 2 H2O + Phosphate + H+ in the cytosol. Quinolinate Synthase (EC 2.5.1.72), encoded by saga:M5M_19155.
- Nicotinamide ribonucleotide + H2O ⇌ N-Ribosylnicotinamide + Phosphate in the cytosol. Nicotinamide ribonucleotide phosphohydrolase (EC 3.1.3.5), encoded by sdp:NCTC12225_02140 or chry:CEY12_02505.
- ATP + N-Ribosylnicotinamide ⇌ ADP + H+ + Nicotinamide ribonucleotide in the cytosol. ATP:N-ribosylnicotinamide 5'-phosphotransferase (EC 2.7.1.22), encoded by smf:Smon_0517.
- ATP + Nicotinamide ribonucleotide ⇌ NAD + PPi in the cytosol. Atp:Nicotinamide-Nucleotide Adenylyltransferase, Nucleus (EC 2.7.7.1, 2.7.7.18), encoded by sau:SA1422 or mul:MUL_3692 or smf:Smon_0517 or clt:CM240_1495.
- H2O + Nicotinamide ribonucleotide ⇌ NH3 + Nicotinate ribonucleotide in the cytosol. Nicotinamide-D-ribonucleotide amidohydrolase (EC 3.5.1.42), encoded by saut:SAI1T1_2009230.
- H2O + Nicotinate ribonucleotide → Nicotinate D-ribonucleoside + Phosphate in the cytosol. Nicotinate D-ribonucleotide phosphohydrolase (EC 3.1.3.5), encoded by sdp:NCTC12225_02140 or chry:CEY12_02505.
- Nicotinate D-ribonucleoside + Phosphate ⇌ H+ + Niacin + Ribose 1-phosphate in the cytosol. Nicotinate D-ribonucleoside:orthophosphate ribosyltransferase (EC 2.4.2.1), encoded by sau:SA1940 or sam:MW0110.
- PPi + Nicotinate ribonucleotide ⇌ PRPP + Niacin in the cytosol. Nicotinate Phosphoribosyltransferase (EC 2.4.2.11), encoded by aaxa:NCTC10138_01451 or sam:MW1854.
- H2O + Nicotinamide ⇌ NH3 + Niacin in the cytosol. Nicotinamidase (EC 3.5.1.19, 3.5.1.4), encoded by tep:TepRe1_1603.
- Phosphate + N-Ribosylnicotinamide ⇌ Nicotinamide + H+ + Ribose 1-phosphate in the cytosol. N-Ribosylnicotinamide:orthophosphate ribosyltransferase (EC 2.4.2.1), encoded by sau:SA1940 or sam:MW0110.
- ATP + Nicotinate ribonucleotide → Deamido-NAD + PPi in the cytosol. Atp:Nicotinamide-Nucleotide Adenylyltransferase, Nucleus (EC 2.7.7.1, 2.7.7.18), encoded by sau:SA1422 or mul:MUL_3692 or smf:Smon_0517 or clt:CM240_1495.
- ATP + NH3 + Deamido-NAD → NAD + PPi + AMP + 2 H+ in the cytosol. Nad(+) Synthetase (EC 6.3.1.5, 6.3.5.1), encoded by sau:SA1728.
- H2O + N-Ribosylnicotinamide → H+ + Nicotinamide + beta-D-Ribofuranose in the cytosol. N-ribosylnicotinamide ribohydrolase (EC 3.2.2.-, 3.2.2.1), encoded by sau:SA2078 or sje:AAV35_000745.

Genes: sau:SA0865, sdp:NCTC12225_02140, chry:CEY12_02505, sau:SA1422, mul:MUL_3692, smf:Smon_0517, clt:CM240_1495, saga:M5M_19155, aaxa:NCTC10138_01451, sam:MW1854, saut:SAI1T1_2009230, sau:SA1940, sam:MW0110, sau:SA2078, sje:AAV35_000745, sau:SA1728, tep:TepRe1_1603